# Carbon metabolism - Venturia canescens
KEGG pathway vcan01200
Organism: Venturia canescens (Eukaryotes > Animals > Insects > Hymenoptera)
Genes are placed on KEGG's reference pathway by orthology. The organism may not use every step.
Class: Pathway map

Carbon metabolism is the most basic aspect of life. This map presents an overall view of central carbon metabolism, where the number of carbons is shown for each compound denoted by a circle, excluding a cofactor (CoA, CoM, THF, or THMPT) that is replaced by an asterisk. The map contains carbon utilization pathways of glycolysis (map00010), pentose phosphate pathway (map00030), and citrate cycle (map00020), and six known carbon fixation pathways (map00710 and map00720) as well as some pathways of methane metabolism (map00680). The six carbon fixation pathways are: (1) reductive pentose phosphate cycle (Calvin cycle) in plants and cyanobacteria that perform oxygenic photosynthesis, (2) reductive citrate cycle in photosynthetic green sulfur bacteria and some chemolithoautotrophs, (3) 3-hydroxypropionate bi-cycle in photosynthetic green nonsulfur bacteria, two variants of 4-hydroxybutyrate pathways in Crenarchaeota called (4) hydroxypropionate-hydroxybutyrate cycle and (5) dicarboxylate-hydroxybutyrate cycle, and (6) reductive acetyl-CoA pathway in methanogenic bacteria.

Pentose phosphate pathway (Pentose phosphate cycle) (module M00004, complete in this genome):
Step 1: beta-D-Glucose 6-phosphate => D-Glucono-1,5-lactone 6-phosphate. beta-D-Glucose 6-phosphate + NADP+ <=> D-Glucono-1,5-lactone 6-phosphate + NADPH + H+ (R02736, EC 1.1.1.363, 1.1.1.49). Catalysed by glucose-6-phosphate 1-dehydrogenase: Zw (122411371). Alternatively: beta-D-Glucose 6-phosphate + NAD+ <=> D-Glucono-1,5-lactone 6-phosphate + NADH + H+ (R10907, EC 1.1.1.363). Catalysed by glucose-6-phosphate 1-dehydrogenase: Zw.
Step 2: D-Glucono-1,5-lactone 6-phosphate => 6-Phospho-D-gluconate. D-Glucono-1,5-lactone 6-phosphate + H2O <=> 6-Phospho-D-gluconate (R02035, EC 3.1.1.31). Catalysed by 6-phosphogluconolactonase: Pgls (122416950).
Step 3: 6-Phospho-D-gluconate => D-Ribulose 5-phosphate. 6-Phospho-D-gluconate + NADP+ <=> D-Ribulose 5-phosphate + CO2 + NADPH + H+ (R01528, EC 1.1.1.44). Catalysed by 6-phosphogluconate dehydrogenase: Pgd (122418935). Alternatively: 6-Phospho-D-gluconate + NAD+ <=> D-Ribulose 5-phosphate + CO2 + NADH + H+ (R10221, EC 1.1.1.343). Catalysed by 6-phosphogluconate dehydrogenase: Pgd.
Step 4: D-Ribulose 5-phosphate <=> D-Xylulose 5-phosphate (R01529, EC 5.1.3.1). Catalysed by ribulose-phosphate 3-epimerase: Rpe (122419078).
Step 5: From the product of step 3: D-Ribulose 5-phosphate <=> D-Ribose 5-phosphate. D-Ribose 5-phosphate <=> D-Ribulose 5-phosphate (R01056, EC 5.3.1.6). Catalysed by ribose 5-phosphate isomerase A: Rpi (122409140).
Step 6: D-Ribose 5-phosphate + D-Xylulose 5-phosphate <=> Sedoheptulose 7-phosphate + D-Glyceraldehyde 3-phosphate. Sedoheptulose 7-phosphate + D-Glyceraldehyde 3-phosphate <=> D-Ribose 5-phosphate + D-Xylulose 5-phosphate (R01641, EC 2.2.1.1). Catalysed by transketolase: 122414755.
Step 7: Sedoheptulose 7-phosphate + D-Glyceraldehyde 3-phosphate <=> D-Erythrose 4-phosphate + D-Fructose 6-phosphate (R08575, EC 2.2.1.2). Catalysed by transaldolase: Taldo (122407273).
Step 8: D-Erythrose 4-phosphate + D-Xylulose 5-phosphate <=> D-Fructose 6-phosphate + D-Glyceraldehyde 3-phosphate. D-Fructose 6-phosphate + D-Glyceraldehyde 3-phosphate <=> D-Erythrose 4-phosphate + D-Xylulose 5-phosphate (R01067, EC 2.2.1.1). Catalysed by transketolase: 122414755.
Step 9: D-Fructose 6-phosphate <=> alpha-D-Glucose 6-phosphate. alpha-D-Glucose 6-phosphate <=> D-Fructose 6-phosphate (R13199, EC 5.3.1.9). Catalysed by glucose-6-phosphate isomerase: Pgi (122412755).
Step 10: alpha-D-Glucose 6-phosphate <=> beta-D-Glucose 6-phosphate (R02739, EC 5.3.1.9). Catalysed by glucose-6-phosphate isomerase: Pgi.

Glycolysis (Embden-Meyerhof pathway), glucose => pyruvate (module M00001, complete in this genome):
Step 1: alpha-D-Glucose => alpha-D-Glucose 6-phosphate. ATP + alpha-D-Glucose <=> ADP + alpha-D-Glucose 6-phosphate (R01786, EC 2.7.1.1). Catalysed by hexokinase: Hex-A (122405815), 122409533. Alternatively: alpha-D-Glucose + ADP <=> alpha-D-Glucose 6-phosphate + AMP (R09085, EC 2.7.1.147). Catalysed by ADP-dependent glucokinase: 122415657.
Step 2: alpha-D-Glucose 6-phosphate <=> D-Fructose 6-phosphate. Reaction R13199 (Pgi), as in step 9 of module M00004.
Step 3: D-Fructose 6-phosphate => D-Fructose 1,6-bisphosphate. ATP + D-Fructose 6-phosphate <=> ADP + D-Fructose 1,6-bisphosphate (R00756, EC 2.7.1.11). Catalysed by 6-phosphofructokinase 1: Pfk (122415747).
Step 4: D-Fructose 1,6-bisphosphate <=> Glycerone phosphate + D-Glyceraldehyde 3-phosphate (R01068, EC 4.1.2.13). Catalysed by fructose-bisphosphate aldolase, class I: Ald1 (122405834), 122406305.
Step 5: Glycerone phosphate <=> D-Glyceraldehyde 3-phosphate. D-Glyceraldehyde 3-phosphate <=> Glycerone phosphate (R01015, EC 5.3.1.1). Catalysed by triosephosphate isomerase (TIM): Tpi (122419549).
Step 6: D-Glyceraldehyde 3-phosphate <=> 3-Phospho-D-glyceroyl phosphate. D-Glyceraldehyde 3-phosphate + Orthophosphate + NAD+ <=> 3-Phospho-D-glyceroyl phosphate + NADH + H+ (R01061, EC 1.2.1.12). Catalysed by glyceraldehyde 3-phosphate dehydrogenase (phosphorylating): 122407991, 122408346.
Step 7: 3-Phospho-D-glyceroyl phosphate <=> 3-Phospho-D-glycerate. ATP + 3-Phospho-D-glycerate <=> ADP + 3-Phospho-D-glyceroyl phosphate (R01512, EC 2.7.2.3). Catalysed by phosphoglycerate kinase: Pgk (122410608).
Step 8: 3-Phospho-D-glycerate <=> 2-Phospho-D-glycerate. 2-Phospho-D-glycerate <=> 3-Phospho-D-glycerate (R01518, EC 5.4.2.11). Catalysed by 2,3-bisphosphoglycerate-dependent phosphoglycerate mutase: Pglym78 (122410396).
Step 9: 2-Phospho-D-glycerate <=> Phosphoenolpyruvate. 2-Phospho-D-glycerate <=> Phosphoenolpyruvate + H2O (R00658, EC 4.2.1.11). Catalysed by enolase 1/2/3: Eno (122406960), 122417253.
Step 10: Phosphoenolpyruvate => Pyruvate. ATP + Pyruvate <=> ADP + Phosphoenolpyruvate (R00200, EC 2.7.1.40). Catalysed by pyruvate kinase: 122409657, 122410227.

Citrate cycle (TCA cycle, Krebs cycle) (module M00009, complete in this genome):
Step 1: Acetyl-CoA + Oxaloacetate <=> Citrate. Citrate + CoA <=> Acetyl-CoA + H2O + Oxaloacetate (R00351, EC 2.3.3.1). Catalysed by citrate synthase: 122406304, kdn (122418936).
Step 2: Citrate => Isocitrate. Citrate <=> cis-Aconitate + H2O (R01325, EC 4.2.1.3). Catalysed by aconitate hydratase: 122406273, 122414368. Then: Isocitrate <=> cis-Aconitate + H2O (R01900, EC 4.2.1.3). Catalysed by aconitate hydratase: 122406273, 122414368. Alternatively: Citrate <=> Isocitrate (R01324, EC 4.2.1.3). Catalysed by aconitate hydratase: 122406273, 122414368.
Step 3: Isocitrate => 2-Oxoglutarate. Isocitrate + NADP+ <=> Oxalosuccinate + NADPH + H+ (R01899, EC 1.1.1.42). Catalysed by isocitrate dehydrogenase: Idh (122409991). Then: Oxalosuccinate <=> 2-Oxoglutarate + CO2 (R00268, EC 1.1.1.42). Catalysed by isocitrate dehydrogenase: Idh. Alternatively: Isocitrate + NADP+ <=> 2-Oxoglutarate + CO2 + NADPH + H+ (R00267, EC 1.1.1.42). Catalysed by isocitrate dehydrogenase: Idh. Alternatively: Isocitrate + NAD+ <=> 2-Oxoglutarate + CO2 + NADH + H+ (R00709, EC 1.1.1.41). Catalysed by isocitrate dehydrogenase (NAD+): Idh3b (122406425), Idh3a (122412134), Idh3g (122417058).
Step 4: 2-Oxoglutarate + Enzyme N6-(lipoyl)lysine => [Dihydrolipoyllysine-residue succinyltransferase] S-succinyldihydrolipoyllysine. 2-Oxoglutarate + Thiamin diphosphate <=> 3-Carboxy-1-hydroxypropyl-ThPP + CO2 (R00621, EC 1.2.4.2). Catalysed by 2-oxoglutarate dehydrogenase E1 component: Nc73EF (122406727), 122416179. Then: 3-Carboxy-1-hydroxypropyl-ThPP + Enzyme N6-(lipoyl)lysine <=> [Dihydrolipoyllysine-residue succinyltransferase] S-succinyldihydrolipoyllysine + Thiamin diphosphate (R03316, EC 1.2.4.2). Catalysed by 2-oxoglutarate dehydrogenase E1 component: Nc73EF, 122416179. Alternatively: 2-Oxoglutarate + Enzyme N6-(lipoyl)lysine <=> [Dihydrolipoyllysine-residue succinyltransferase] S-succinyldihydrolipoyllysine + CO2 (R01700, EC 1.2.4.2). Catalysed by 2-oxoglutarate dehydrogenase E1 component: Nc73EF, 122416179.
Step 5: [Dihydrolipoyllysine-residue succinyltransferase] S-succinyldihydrolipoyllysine => Succinyl-CoA + Enzyme N6-(dihydrolipoyl)lysine. Succinyl-CoA + Enzyme N6-(dihydrolipoyl)lysine <=> CoA + [Dihydrolipoyllysine-residue succinyltransferase] S-succinyldihydrolipoyllysine (R02570, EC 2.3.1.61). Catalysed by 2-oxoglutarate dehydrogenase E2 component (dihydrolipoamide succinyltransferase): 122408648.
Step 6: Enzyme N6-(dihydrolipoyl)lysine => Enzyme N6-(lipoyl)lysine. Enzyme N6-(dihydrolipoyl)lysine + NAD+ <=> Enzyme N6-(lipoyl)lysine + NADH + H+ (R07618, EC 1.8.1.4). Catalysed by dihydrolipoyl dehydrogenase: 122413503.
Step 7: Succinyl-CoA <=> Succinate. GTP + Succinate + CoA <=> GDP + Orthophosphate + Succinyl-CoA (R00432, EC 6.2.1.4). Catalysed by succinyl-CoA synthetase alpha subunit: Scsalpha1 (122408756); succinyl-CoA synthetase beta subunit: ScsbetaG (122413541), ScsbetaA (122416627). Alternatively: ITP + Succinate + CoA <=> IDP + Orthophosphate + Succinyl-CoA (R00727, EC 6.2.1.4). Catalysed by succinyl-CoA synthetase alpha subunit: Scsalpha1; succinyl-CoA synthetase beta subunit: ScsbetaG, ScsbetaA.
Step 8: Succinate <=> Fumarate. Quinone + Succinate <=> Hydroquinone + Fumarate (R02164, EC 1.3.5.1). Catalysed by succinate dehydrogenase (ubiquinone) flavoprotein subunit: 122411224, SdhA (122411226); succinate dehydrogenase (ubiquinone) iron-sulfur subunit: SdhB (122409064), 122415038; succinate dehydrogenase (ubiquinone) cytochrome b560 subunit: 122413801; succinate dehydrogenase (ubiquinone) membrane anchor subunit: SdhD (122412838).
Step 9: Fumarate <=> (S)-Malate. (S)-Malate <=> Fumarate + H2O (R01082, EC 4.2.1.2). Catalysed by fumarate hydratase, class II: 122415603.
Step 10: (S)-Malate <=> Oxaloacetate. (S)-Malate + NAD+ <=> Oxaloacetate + NADH + H+ (R00342, EC 1.1.1.37). Catalysed by malate dehydrogenase: Mdh1 (122407424); malate dehydrogenase: 122407968, Mdh2 (122413749), 122415932.

Malonate semialdehyde pathway, propanoyl-CoA => acetyl-CoA (module M00013, complete in this genome):
Step 1: Propanoyl-CoA => Propenoyl-CoA. Electron-transferring flavoprotein + Propanoyl-CoA <=> Reduced electron-transferring flavoprotein + Propenoyl-CoA (R04432, EC 1.3.8.1). Catalysed by butyryl-CoA dehydrogenase: Arc42 (122419224).
Step 2: Propenoyl-CoA => 3-Hydroxypropionyl-CoA. 3-Hydroxypropionyl-CoA <=> Propenoyl-CoA + H2O (R03045, EC 4.2.1.17). Catalysed by enoyl-CoA hydratase: Echs1 (122411866).
Step 3: 3-Hydroxypropionyl-CoA => 3-Hydroxypropanoate. 3-Hydroxypropanoate + CoA <=> 3-Hydroxypropionyl-CoA + H2O (R03158, EC 3.1.2.4). Catalysed by 3-hydroxyisobutyryl-CoA hydrolase: Hibch (122419567).
Step 4: 3-Hydroxypropanoate => 3-Oxopropanoate. 3-Hydroxypropanoate + NAD+ <=> 3-Oxopropanoate + NADH + H+ (R01608, EC 1.1.1.59). Catalysed by 3-hydroxyisobutyrate/3-hydroxypropionate dehydrogenase: 122418032.
Step 5: 3-Oxopropanoate => Acetyl-CoA. 3-Oxopropanoate + CoA + NAD+ <=> Acetyl-CoA + CO2 + NADH + H+ (R00705, EC 1.2.1.18, 1.2.1.27). Catalysed by malonate-semialdehyde dehydrogenase (acetylating) / methylmalonate-semialdehyde dehydrogenase: 122415748. Alternatively: 3-Oxopropanoate + CoA + NADP+ <=> Acetyl-CoA + CO2 + NADPH + H+ (R00706, EC 1.2.1.18). Catalysed by malonate-semialdehyde dehydrogenase (acetylating) / methylmalonate-semialdehyde dehydrogenase: 122415748.

Glycine cleavage system (module M00621, complete in this genome):
Step 1: Glycine + Lipoylprotein <=> [Protein]-S8-aminomethyldihydrolipoyllysine + CO2 (R03425, EC 1.4.4.2). Catalysed by glycine cleavage system P protein (glycine dehydrogenase): 122406577.
Step 2: [Protein]-S8-aminomethyldihydrolipoyllysine + Tetrahydrofolate <=> Dihydrolipoylprotein + 5,10-Methylenetetrahydrofolate + Ammonia (R04125, EC 2.1.2.10). Catalysed by glycine cleavage system T protein (aminomethyltransferase): 122413971.
Step 3: Dihydrolipoylprotein => Lipoylprotein. Dihydrolipoylprotein + NAD+ <=> Lipoylprotein + NADH + H+ (R03815, EC 1.8.1.4). Catalysed by dihydrolipoyl dehydrogenase: 122413503.
Step 4: From the substrate of step 2: Glycine + Tetrahydrofolate => Ammonia + 5,10-Methylenetetrahydrofolate. Glycine + Tetrahydrofolate + NAD+ <=> 5,10-Methylenetetrahydrofolate + Ammonia + CO2 + NADH + H+ (R01221, EC 1.4.1.27). Catalysed by glycine cleavage system P protein (glycine dehydrogenase): 122406577; dihydrolipoyl dehydrogenase: 122413503; glycine cleavage system T protein (aminomethyltransferase): 122413971; glycine cleavage system H protein: ppl (122416879).

Serine biosynthesis, glycerate-3P => serine (module M00020, complete in this genome):
Step 1: 3-Phospho-D-glycerate => 3-Phosphonooxypyruvate. 3-Phospho-D-glycerate + NAD+ <=> 3-Phosphonooxypyruvate + NADH + H+ (R01513, EC 1.1.1.95). Catalysed by D-3-phosphoglycerate dehydrogenase / 2-oxoglutarate reductase: 122409868.
Step 2: 3-Phosphonooxypyruvate => O-Phospho-L-serine. O-Phospho-L-serine + 2-Oxoglutarate <=> 3-Phosphonooxypyruvate + L-Glutamate (R04173, EC 2.6.1.52). Catalysed by phosphoserine aminotransferase: 122410229.
Step 3: O-Phospho-L-serine => L-Serine. O-Phospho-L-serine + H2O <=> L-Serine + Orthophosphate (R00582, EC 3.1.3.3). Catalysed by phosphoserine phosphatase: aay (122409196).

Reductive pentose phosphate cycle (Calvin cycle) (module M00165, partly present):
Step 1: CO2 + D-Ribulose 1,5-bisphosphate => 3-Phospho-D-glycerate. Reaction R00024. No gene is listed for this step.
Step 2: 3-Phospho-D-glycerate <=> 3-Phospho-D-glyceroyl phosphate. Reaction R01512 (Pgk), as in step 7 of module M00001.
Step 3: 3-Phospho-D-glyceroyl phosphate <=> D-Glyceraldehyde 3-phosphate. Reaction R01061 (122407991, 122408346), as in step 6 of module M00001.
Step 4: D-Glyceraldehyde 3-phosphate <=> Glycerone phosphate. Reaction R01015 (Tpi), as in step 5 of module M00001.
Step 5: D-Glyceraldehyde 3-phosphate + Glycerone phosphate <=> D-Fructose 1,6-bisphosphate. Reaction R01068 (Ald1, 122406305), as in step 4 of module M00001.
Step 6: D-Fructose 1,6-bisphosphate => D-Fructose 6-phosphate. D-Fructose 1,6-bisphosphate + H2O <=> D-Fructose 6-phosphate + Orthophosphate (R00762, EC 3.1.3.11). Catalysed by fructose-1,6-bisphosphatase I: fbp (122416930).
Step 7: D-Fructose 6-phosphate + D-Glyceraldehyde 3-phosphate <=> D-Erythrose 4-phosphate + D-Xylulose 5-phosphate. Reaction R01067 (122414755), as in step 8 of module M00004.
Step 8: D-Erythrose 4-phosphate + Glycerone phosphate => Sedoheptulose 1,7-bisphosphate. Sedoheptulose 1,7-bisphosphate <=> Glycerone phosphate + D-Erythrose 4-phosphate (R01829, EC 4.1.2.13). Catalysed by fructose-bisphosphate aldolase, class I: Ald1, 122406305.
Step 9: From the product of step 7: D-Erythrose 4-phosphate + D-Fructose 6-phosphate <=> Sedoheptulose 7-phosphate + D-Glyceraldehyde 3-phosphate. Reaction R08575 (Taldo), as in step 7 of module M00004.
Step 10: From the product of step 8: Sedoheptulose 1,7-bisphosphate => Sedoheptulose 7-phosphate. Reaction R01845. No gene is listed for this step.
Step 11: Sedoheptulose 7-phosphate + D-Glyceraldehyde 3-phosphate <=> D-Ribose 5-phosphate + D-Xylulose 5-phosphate. Reaction R01641 (122414755), as in step 6 of module M00004.
Step 12: D-Ribose 5-phosphate <=> D-Ribulose 5-phosphate. Reaction R01056 (Rpi), as in step 5 of module M00004.
Step 13: From the product of step 11: D-Xylulose 5-phosphate <=> D-Ribulose 5-phosphate. Reaction R01529 (Rpe), as in step 4 of module M00004.
Step 14: D-Ribulose 5-phosphate => D-Ribulose 1,5-bisphosphate. Reaction R01523. No gene is listed for this step.

Photorespiration (module M00532, partly present):
Step 1: D-Ribulose 1,5-bisphosphate => 2-Phosphoglycolate + 3-Phospho-D-glycerate. Reaction R03140. No gene is listed for this step.
Step 2: 2-Phosphoglycolate => Glycolate. Reaction R01334. No gene is listed for this step.
Step 3: Glycolate + Oxygen <=> Glyoxylate + Hydrogen peroxide (R00475, EC 1.1.3.15). Catalysed by (S)-2-hydroxy-acid oxidase: Hao (122411273).
Step 4: Hydrogen peroxide => Oxygen. 2 Hydrogen peroxide <=> Oxygen + 2 H2O (R00009, EC 1.11.1.6). Catalysed by catalase: Cat (122412829).
Step 5: From the product of step 3: Glyoxylate + L-Glutamate => 2-Oxoglutarate + Glycine. Glycine + 2-Oxoglutarate <=> Glyoxylate + L-Glutamate (R00372, EC 2.6.1.44). Catalysed by alanine-glyoxylate transaminase / (R)-3-amino-2-methylpropionate-pyruvate transaminase: 122414127; alanine-glyoxylate transaminase / serine-glyoxylate transaminase / serine-pyruvate transaminase: Agxt (122414508).
* Alternative to step 5: Glyoxylate => Glycine. L-Alanine + Glyoxylate <=> Pyruvate + Glycine (R00369, EC 2.6.1.44). Catalysed by alanine-glyoxylate transaminase / (R)-3-amino-2-methylpropionate-pyruvate transaminase: 122414127; alanine-glyoxylate transaminase / serine-glyoxylate transaminase / serine-pyruvate transaminase: Agxt.
Step 6: Glycine => L-Serine. 5,10-Methylenetetrahydrofolate + Glycine + H2O <=> Tetrahydrofolate + L-Serine (R00945, EC 2.1.2.1). Catalysed by glycine hydroxymethyltransferase: Shmt (122414726).
Step 7: L-Serine + Glyoxylate <=> Hydroxypyruvate + Glycine (R00588, EC 2.6.1.45). Catalysed by alanine-glyoxylate transaminase / serine-glyoxylate transaminase / serine-pyruvate transaminase: Agxt.
Step 8: Hydroxypyruvate => D-Glycerate. Reaction R01388 or R01392. No gene is listed for this step.
Step 9: D-Glycerate => 3-Phospho-D-glycerate. Reaction R01514. No gene is listed for this step.
Step 10: From the product of step 7: Glycine => Ammonia. Reaction R01221 (122406577, 122413503, 122413971, ppl), as in step 4 of module M00621.

Further reactions:
* Crotonoyl-CoA <=> (S)-3-Hydroxybutanoyl-CoA. (S)-3-Hydroxybutanoyl-CoA <=> Crotonoyl-CoA + H2O (R03026, EC 4.2.1.17). Catalysed by enoyl-CoA hydratase: Echs1.
* Acetoacetyl-CoA <=> Acetyl-CoA. 2 Acetyl-CoA <=> CoA + Acetoacetyl-CoA (R00238, EC 2.3.1.9). Catalysed by acetyl-CoA C-acetyltransferase: Acat1 (122405710), Acat2 (122415203).
* Pyruvate => Oxaloacetate. ATP + Pyruvate + HCO3- <=> ADP + Orthophosphate + Oxaloacetate (R00344, EC 6.4.1.1). Catalysed by pyruvate carboxylase: PCB (122415740).
* D-Glycerate => 2-Phospho-D-glycerate. D-Glycerate + ATP <=> 2-Phospho-D-glycerate + ADP (R08572, EC 2.7.1.165). Catalysed by glycerate 2-kinase: 122405618, 122411068.
* Oxaloacetate <=> L-Aspartate. L-Aspartate + 2-Oxoglutarate <=> Oxaloacetate + L-Glutamate (R00355, EC 2.6.1.1). Catalysed by aspartate aminotransferase, cytoplasmic: Got1 (122419235); aspartate aminotransferase, mitochondrial: Got2 (122411481).
* Pyruvate <=> L-Alanine. L-Alanine + 2-Oxoglutarate <=> Pyruvate + L-Glutamate (R00258, EC 2.6.1.2). Catalysed by alanine transaminase: 122414049.
* Acetate => Acetyl-CoA. ATP + Acetate + CoA <=> AMP + Diphosphate + Acetyl-CoA (R00235, EC 6.2.1.1). Catalysed by acetyl-CoA synthetase: AcCoAS (122417243).
* (S)-Malate <=> Pyruvate + CO2. (S)-Malate + NADP+ <=> Pyruvate + CO2 + NADPH + H+ (R00216, EC 1.1.1.40). Catalysed by malate dehydrogenase (oxaloacetate-decarboxylating)(NADP+): Men (122416220), Men-b (122416871).
* D-Ribose 5-phosphate <=> 5-Phospho-alpha-D-ribose 1-diphosphate. ATP + D-Ribose 5-phosphate <=> AMP + 5-Phospho-alpha-D-ribose 1-diphosphate (R01049, EC 2.7.6.1). Catalysed by ribose-phosphate pyrophosphokinase: Prps (122416876).
* 2-Oxoglutarate <=> L-Glutamate. L-Glutamate + NADP+ + H2O <=> 2-Oxoglutarate + Ammonia + NADPH + H+ (R00248, EC 1.4.1.3). Catalysed by glutamate dehydrogenase (NAD(P)+): Gdh (122419031).
* Pyruvate => Acetyl-CoA. Pyruvate + CoA + NAD+ <=> Acetyl-CoA + CO2 + NADH + H+ (R00209, EC 1.2.1.104). Catalysed by pyruvate dehydrogenase E1 component subunit alpha: 122416918; pyruvate dehydrogenase E1 component subunit beta: Pdhb (122415425); dihydrolipoyl dehydrogenase: 122413503; pyruvate dehydrogenase E2 component (dihydrolipoyllysine-residue acetyltransferase): 122406676, muc (122407622).
* Butanoyl-CoA => Crotonoyl-CoA. Butanoyl-CoA + FAD <=> FADH2 + Crotonoyl-CoA (R01175, EC 1.3.8.1). Catalysed by butyryl-CoA dehydrogenase: Arc42.
* 2-Oxoglutarate => Succinyl-CoA. 2-Oxoglutarate + CoA + NAD+ <=> Succinyl-CoA + CO2 + NADH + H+ (R08549, EC 1.2.1.105). Catalysed by 2-oxoglutarate dehydrogenase E1 component: Nc73EF, 122416179; dihydrolipoyl dehydrogenase: 122413503; 2-oxoglutarate dehydrogenase E2 component (dihydrolipoamide succinyltransferase): 122408648.
* alpha-D-Glucose 6-phosphate <=> beta-D-Fructose 6-phosphate (R02740, EC 5.3.1.9). Catalysed by glucose-6-phosphate isomerase: Pgi.
* L-Serine => Ammonia + Pyruvate. L-Serine <=> Pyruvate + Ammonia (R00220, EC 4.3.1.19). Catalysed by threonine dehydratase: Srr (122409493).
* Formaldehyde => Formate. S-Formylglutathione + H2O <=> Formate + Glutathione (R00527, EC 3.1.2.12). Catalysed by S-formylglutathione hydrolase: 122410876.
* Formaldehyde => Formate. S-(Hydroxymethyl)glutathione + NAD+ <=> S-Formylglutathione + NADH + H+ (R06983, EC 1.1.1.284). Catalysed by S-(hydroxymethyl)glutathione dehydrogenase / alcohol dehydrogenase: Fdh (122409874).

Modules complete in this genome:
* Serine biosynthesis, glycerate-3P => serine (M00020)
* Citrate cycle, first carbon oxidation, oxaloacetate => 2-oxoglutarate (M00010)
* Citrate cycle, second carbon oxidation, 2-oxoglutarate => oxaloacetate (M00011)
* Glycolysis, core module involving three-carbon compounds (M00002)
* Pentose phosphate pathway (Pentose phosphate cycle) (M00004)
* PRPP biosynthesis, ribose-5P => PRPP (M00005)
* Pentose phosphate pathway, oxidative phase, glucose-6P => ribulose-5P (M00006)
* Glycolysis (Embden-Meyerhof pathway), glucose => pyruvate (M00001)
* Pentose phosphate pathway, non-oxidative phase, fructose-6P => ribose-5P (M00007)
* Citrate cycle (TCA cycle, Krebs cycle) (M00009)
* Malonate semialdehyde pathway, propanoyl-CoA => acetyl-CoA (M00013)
* Glycine cleavage system (M00621)
* Pyruvate oxidation, pyruvate => acetyl-CoA (M00307)
